Diaphorobacter-nitroreducens (paromita98/RECONSTRUCTION-OF-GENOME-SCALE-METABOLIC-MODEL): xanthine and xanthosine salvage
Organism: Diaphorobacter nitroreducens
13 reactions and 3 genes.

1. Adenosine:phosphate alpha-D-ribosyltransferase, EC 2.4.2.1
   Phosphate + Adenosine ⇌ Adenine + Ribose 1-phosphate  (cytosol)
   Genes: NZ_CP016278_1_1260045_1259230 or NZ_CP016278_1_556002_555688
   KEGG R01561; MetaNetX MNXR103343

2. Deoxyadenosine:orthophosphate ribosyltransferase, EC 2.4.2.1
   Phosphate + Deoxyadenosine ⇌ Adenine + deoxyribose-1-phosphate  (cytosol)
   Genes: NZ_CP016278_1_1260045_1259230 or NZ_CP016278_1_556002_555688
   KEGG R02557; MetaNetX MNXR103344

3. Deoxyguanosine:orthophosphate ribosyltransferase, EC 2.4.2.1
   Phosphate + Deoxyguanosine ⇌ Guanine + deoxyribose-1-phosphate  (cytosol)
   Genes: NZ_CP016278_1_1260045_1259230 or NZ_CP016278_1_556002_555688
   KEGG R01969; MetaNetX MNXR103346

4. GMP:diphosphate 5-phospho-alpha-D-ribosyltransferase, EC 2.4.2.7
   PRPP + Guanine → PPi + H+ + GMP  (cytosol)
   Genes: NZ_CP016278_1_3253742_3253203
   KEGG R01229; MetaNetX MNXR100409

5. guanosine:phosphate alpha-D-ribosyltransferase, EC 2.4.2.1
   Phosphate + Guanosine ⇌ Ribose 1-phosphate + Guanine  (cytosol)
   Genes: NZ_CP016278_1_1260045_1259230 or NZ_CP016278_1_556002_555688
   KEGG R02147; MetaNetX MNXR103345

6. inosine:phosphate alpha-D-ribosyltransferase, EC 2.4.2.1
   Phosphate + Inosine ⇌ Ribose 1-phosphate + HYXN  (cytosol)
   Genes: NZ_CP016278_1_1260045_1259230 or NZ_CP016278_1_556002_555688
   KEGG R01863; MetaNetX MNXR103347

7. Deoxyinosine:orthophosphate ribosyltransferase, EC 2.4.2.1
   Phosphate + Deoxyinosine ⇌ HYXN + deoxyribose-1-phosphate  (cytosol)
   Genes: NZ_CP016278_1_1260045_1259230 or NZ_CP016278_1_556002_555688
   KEGG R02748; MetaNetX MNXR103348

8. deoxyuridine:orthophosphate 2-deoxy-D-ribosyltransferase, EC 2.4.2.1
   Phosphate + Deoxyuridine ⇌ Uracil + deoxyribose-1-phosphate  (cytosol)
   Genes: NZ_CP016278_1_1260045_1259230 or NZ_CP016278_1_556002_555688
   KEGG R02484; MetaNetX MNXR97818

9. purine-nucleoside:phosphate ribosyltransferase, EC 2.4.2.1
   Phosphate + Nebularine ⇌ Ribose 1-phosphate + Purine  (cytosol)
   Genes: NZ_CP016278_1_1260045_1259230 or NZ_CP016278_1_556002_555688
   KEGG R08368; MetaNetX MNXR103350

10. N-Ribosylnicotinamide:orthophosphate ribosyltransferase, EC 2.4.2.1
   Phosphate + N-Ribosylnicotinamide → H+ + Nicotinamide + Ribose 1-phosphate  (cytosol)
   Genes: NZ_CP016278_1_1260045_1259230 or NZ_CP016278_1_556002_555688
   KEGG R02294; MetaNetX MNXR103048

11. Nicotinate D-ribonucleoside:orthophosphate ribosyltransferase, EC 2.4.2.1
   Phosphate + Nicotinate D-ribonucleoside → H+ + Ribose 1-phosphate + Niacin  (cytosol)
   Genes: NZ_CP016278_1_1260045_1259230 or NZ_CP016278_1_556002_555688
   KEGG R02295; MetaNetX MNXR102011

12. Xanthosine:orthophosphate ribosyltransferase, EC 2.4.2.1
   Phosphate + Xanthosine → Ribose 1-phosphate + XAN  (cytosol)
   Genes: NZ_CP016278_1_1260045_1259230 or NZ_CP016278_1_556002_555688
   KEGG R02297; MetaNetX MNXR103349

13. XMP:pyrophosphate phosphoribosyltransferase, EC 2.4.2.8
   PRPP + XAN → PPi + H+ + XMP  (cytosol)
   KEGG R02142; MetaNetX MNXR105243